One subsystem of Lactobacillus curvatus strain RI-124 (Tjmoutinho/Lactobacillus), a genome-scale metabolic model of Latilactobacillus curvatus: 21 reactions and 29 genes.
The model file names no subsystems; reactions are grouped by the subsystem or pathway that their identifiers have in BiGG, VMH, KEGG or MetaCyc, so a group may be only a fragment of its pathway.

1. ITP:oxaloacetate carboxy-lyase (adding ITP; phosphoenolpyruvate-forming), EC 4.1.1.32
   Oxaloacetate + ITP <-> CO2 + Phosphoenolpyruvate + IDP  (cytosol)
   Genes: 28038__SBML_DOTSBML_DOT__peg.1703

2. ATP:pyruvate 2-O-phosphotransferase, EC 2.7.1.40
   ATP + Pyruvate <-> ADP + Phosphoenolpyruvate + H+  (cytosol)
   Genes: 28038__SBML_DOTSBML_DOT__peg.510

3. 2-phospho-D-glycerate hydro-lyase (phosphoenolpyruvate-forming), EC 4.2.1.11
   2-Phospho-D-glycerate <-> H2O + Phosphoenolpyruvate  (cytosol)
   Genes: 28038__SBML_DOTSBML_DOT__peg.1625

4. Salicin 6-phosphate glucohydrolase, EC 3.2.1.86
   H2O + Salicin-6P -> beta-D-Glucose 6-phosphate + Saligenin  (cytosol)
   Genes: (28038__SBML_DOTSBML_DOT__peg.1436 or 28038__SBML_DOTSBML_DOT__peg.1465 or 28038__SBML_DOTSBML_DOT__peg.1466 or 28038__SBML_DOTSBML_DOT__peg.1532 or 28038__SBML_DOTSBML_DOT__peg.1536 or 28038__SBML_DOTSBML_DOT__peg.188 or 28038__SBML_DOTSBML_DOT__peg.23 or 28038__SBML_DOTSBML_DOT__peg.841) or (28038__SBML_DOTSBML_DOT__peg.1436 or 28038__SBML_DOTSBML_DOT__peg.1465 or 28038__SBML_DOTSBML_DOT__peg.1466 or 28038__SBML_DOTSBML_DOT__peg.1532 or 28038__SBML_DOTSBML_DOT__peg.1536 or 28038__SBML_DOTSBML_DOT__peg.188 or 28038__SBML_DOTSBML_DOT__peg.23 or 28038__SBML_DOTSBML_DOT__peg.841)

5. beta-D-Glucose 6-phosphate ketol-isomerase, EC 5.3.1.9
   beta-D-Glucose 6-phosphate <-> D-fructose-6-phosphate  (cytosol)
   Genes: 28038__SBML_DOTSBML_DOT__peg.396

6. ATP:beta-D-glucose 6-phosphotransferase, EC 2.7.1.1, 2.7.1.2
   ATP + beta-D-Glucose <-> ADP + H+ + beta-D-Glucose 6-phosphate  (cytosol)
   Genes: 28038__SBML_DOTSBML_DOT__peg.234

7. alpha-D-Glucose 6-phosphate ketol-isomerase, EC 5.1.3.15, 5.3.1.9
   D-glucose-6-phosphate <-> beta-D-Glucose 6-phosphate  (cytosol)
   Genes: 28038__SBML_DOTSBML_DOT__peg.396

8. D-Glyceraldehyde-3-phosphate:NAD+ oxidoreductase(phosphorylating), EC 1.2.1.12, 1.2.1.59
   NAD + Phosphate + Glyceraldehyde3-phosphate <-> NADH + H+ + 1,3-Bisphospho-D-glycerate  (cytosol)
   Genes: 28038__SBML_DOTSBML_DOT__peg.1622

9. ATP:3-phospho-D-glycerate 1-phosphotransferase, EC 2.7.2.3
   ATP + 3-Phosphoglycerate <-> ADP + 1,3-Bisphospho-D-glycerate  (cytosol)
   Genes: 28038__SBML_DOTSBML_DOT__peg.1623

10. 3-phospho-D-glycerate 1,2-phosphomutase, EC 5.4.2.1, 5.4.2.4
   H+ + 1,3-Bisphospho-D-glycerate <-> DPG  (cytosol)
   Genes: 28038__SBML_DOTSBML_DOT__peg.1489

11. GTP:oxaloacetate carboxy-lyase (adding GTP;phosphoenolpyruvate-forming), EC 4.1.1.32
   Oxaloacetate + GTP -> CO2 + GDP + Phosphoenolpyruvate  (cytosol)
   Genes: 28038__SBML_DOTSBML_DOT__peg.1703

12. (S)-Lactate:NAD+ oxidoreductase, EC 1.1.1.27
   NAD + L-Lactate <-> NADH + Pyruvate + H+  (cytosol)
   Genes: 28038__SBML_DOTSBML_DOT__peg.282 or 28038__SBML_DOTSBML_DOT__peg.282

13. pyruvate:thiamin diphosphate acetaldehydetransferase (decarboxylating), EC 1.2.4.1, 2.2.1.6, 4.1.1.1
   Pyruvate + TPP + H+ -> CO2 + 2-Hydroxyethyl-ThPP  (cytosol)
   Genes: 28038__SBML_DOTSBML_DOT__peg.467 or (28038__SBML_DOTSBML_DOT__peg.345 and 28038__SBML_DOTSBML_DOT__peg.346)

14. 2-(alpha-Hydroxyethyl)thiamine diphosphate:lipoamide, EC 1.2.4.1
   Lipoamide + 2-Hydroxyethyl-ThPP <-> TPP + S-Acetyldihydrolipoamide  (cytosol)
   Genes: 28038__SBML_DOTSBML_DOT__peg.345 and 28038__SBML_DOTSBML_DOT__peg.346

15. acetyl-CoA:enzyme N6-(dihydrolipoyl)lysine S-acetyltransferase, EC 2.3.1.12
   Acetyl-CoA + Dihydrolipoamide <-> CoA + S-Acetyldihydrolipoamide  (cytosol)
   Genes: 28038__SBML_DOTSBML_DOT__peg.347

16. D-glyceraldehyde-3-phosphate aldose-ketose-isomerase, EC 5.3.1.1
   Glyceraldehyde3-phosphate <-> Glycerone-phosphate  (cytosol)
   Genes: 28038__SBML_DOTSBML_DOT__peg.1624

17. Arbutin 6-phosphate glucohydrolase, EC 3.2.1.86
   H2O + Arbutin-6P -> Quinol + beta-D-Glucose 6-phosphate  (cytosol)
   Genes: (28038__SBML_DOTSBML_DOT__peg.1436 or 28038__SBML_DOTSBML_DOT__peg.1465 or 28038__SBML_DOTSBML_DOT__peg.1466 or 28038__SBML_DOTSBML_DOT__peg.1532 or 28038__SBML_DOTSBML_DOT__peg.1536 or 28038__SBML_DOTSBML_DOT__peg.188 or 28038__SBML_DOTSBML_DOT__peg.23 or 28038__SBML_DOTSBML_DOT__peg.841) or (28038__SBML_DOTSBML_DOT__peg.1436 or 28038__SBML_DOTSBML_DOT__peg.1465 or 28038__SBML_DOTSBML_DOT__peg.1466 or 28038__SBML_DOTSBML_DOT__peg.1532 or 28038__SBML_DOTSBML_DOT__peg.1536 or 28038__SBML_DOTSBML_DOT__peg.188 or 28038__SBML_DOTSBML_DOT__peg.23 or 28038__SBML_DOTSBML_DOT__peg.841)

18. 2-Phospho-D-glycerate 2,3-phosphomutase, EC 5.4.2.1, 5.4.2.11, 5.4.2.12
   2-Phospho-D-glycerate <-> 3-Phosphoglycerate  (cytosol)
   Genes: 28038__SBML_DOTSBML_DOT__peg.1024 or 28038__SBML_DOTSBML_DOT__peg.109

19. Ethanol:NAD+ oxidoreductase, EC 1.1.1.1, 1.1.1.71
   NAD + Ethanol <-> NADH + H+ + Acetaldehyde  (cytosol)
   Genes: (28038__SBML_DOTSBML_DOT__peg.1549 or 28038__SBML_DOTSBML_DOT__peg.1751 or 28038__SBML_DOTSBML_DOT__peg.312) or (28038__SBML_DOTSBML_DOT__peg.1549 or 28038__SBML_DOTSBML_DOT__peg.1751 or 28038__SBML_DOTSBML_DOT__peg.312)

20. alpha-D-Glucose 1-phosphate 1,6-phosphomutase, EC 5.4.2.2, 5.4.2.5
   Glucose-1-phosphate <-> D-glucose-6-phosphate  (cytosol)
   Genes: 28038__SBML_DOTSBML_DOT__peg.1115

21. D-glucose 1-epimerase, EC 5.1.3.3
   D-Glucose <-> beta-D-Glucose  (cytosol)
   Genes: 28038__SBML_DOTSBML_DOT__peg.904

Genes: 28038__SBML_DOTSBML_DOT__peg.345, 28038__SBML_DOTSBML_DOT__peg.346, 28038__SBML_DOTSBML_DOT__peg.1703, 28038__SBML_DOTSBML_DOT__peg.510, 28038__SBML_DOTSBML_DOT__peg.1436, 28038__SBML_DOTSBML_DOT__peg.1465, 28038__SBML_DOTSBML_DOT__peg.1466, 28038__SBML_DOTSBML_DOT__peg.1532, 28038__SBML_DOTSBML_DOT__peg.1536, 28038__SBML_DOTSBML_DOT__peg.188, 28038__SBML_DOTSBML_DOT__peg.23, 28038__SBML_DOTSBML_DOT__peg.841, 28038__SBML_DOTSBML_DOT__peg.1622, 28038__SBML_DOTSBML_DOT__peg.396, 28038__SBML_DOTSBML_DOT__peg.282, 28038__SBML_DOTSBML_DOT__peg.1624, 28038__SBML_DOTSBML_DOT__peg.347, 28038__SBML_DOTSBML_DOT__peg.234, 28038__SBML_DOTSBML_DOT__peg.1623, 28038__SBML_DOTSBML_DOT__peg.1024, 28038__SBML_DOTSBML_DOT__peg.109, 28038__SBML_DOTSBML_DOT__peg.1549, 28038__SBML_DOTSBML_DOT__peg.1751, 28038__SBML_DOTSBML_DOT__peg.312, 28038__SBML_DOTSBML_DOT__peg.467, 28038__SBML_DOTSBML_DOT__peg.1625, 28038__SBML_DOTSBML_DOT__peg.1489, 28038__SBML_DOTSBML_DOT__peg.1115, 28038__SBML_DOTSBML_DOT__peg.904

Subsystem: Glycolysis / Gluconeogenesis